# Biosynthesis of cofactors - Collinsella sp. zg1085
KEGG pathway coll01240
Organism: Collinsella sp. zg1085 (Prokaryotes > Bacteria > Actinomycetota > Collinsella)
The steps and any description are KEGG's general ones. This genome's genes are matched to them by orthology.
Class: Pathway map

Coenzyme A biosynthesis, pantothenate => CoA (module M00120, complete in this genome):
Step 1: Pantothenate => D-4'-Phosphopantothenate. ATP + Pantothenate <=> ADP + D-4'-Phosphopantothenate (R03018, EC 2.7.1.33). Catalysed by type III pantothenate kinase: KPC83_04685, KPC83_06760.
Step 2: D-4'-Phosphopantothenate => (R)-4'-Phosphopantothenoyl-L-cysteine. CTP + D-4'-Phosphopantothenate + L-Cysteine <=> CMP + Diphosphate + (R)-4'-Phosphopantothenoyl-L-cysteine (R04231, EC 6.3.2.5). Catalysed by phosphopantothenoylcysteine decarboxylase / phosphopantothenate---cysteine ligase: coaBC (KPC83_03935).
Step 3: (R)-4'-Phosphopantothenoyl-L-cysteine => Pantetheine 4'-phosphate. (R)-4'-Phosphopantothenoyl-L-cysteine <=> Pantetheine 4'-phosphate + CO2 (R03269, EC 4.1.1.36). Catalysed by phosphopantothenoylcysteine decarboxylase / phosphopantothenate---cysteine ligase: coaBC.
Step 4: Pantetheine 4'-phosphate => Dephospho-CoA. ATP + Pantetheine 4'-phosphate <=> Diphosphate + Dephospho-CoA (R03035, EC 2.7.7.3). Catalysed by pantetheine-phosphate adenylyltransferase: coaD (KPC83_04575).
Step 5: Dephospho-CoA => CoA. ATP + Dephospho-CoA <=> ADP + CoA (R00130, EC 2.7.1.24). Catalysed by dephospho-CoA kinase: coaE (KPC83_05170).

C1-unit interconversion, prokaryotes (module M00140, complete in this genome):
Step 1: Tetrahydrofolate => 5,10-Methylenetetrahydrofolate. 5,10-Methylenetetrahydrofolate + Glycine + H2O <=> Tetrahydrofolate + L-Serine (R00945, EC 2.1.2.1). Catalysed by glycine hydroxymethyltransferase: KPC83_00990.
Step 2: 5,10-Methylenetetrahydrofolate <=> 5,10-Methenyltetrahydrofolate. 5,10-Methylenetetrahydrofolate + NADP+ <=> 5,10-Methenyltetrahydrofolate + NADPH (R01220, EC 1.5.1.5). Catalysed by methylenetetrahydrofolate dehydrogenase (NADP+) / methenyltetrahydrofolate cyclohydrolase: KPC83_03535.
Step 3: 5,10-Methenyltetrahydrofolate <=> 10-Formyltetrahydrofolate. 5,10-Methenyltetrahydrofolate + H2O <=> 10-Formyltetrahydrofolate + H+ (R01655, EC 3.5.4.9). Catalysed by methylenetetrahydrofolate dehydrogenase (NADP+) / methenyltetrahydrofolate cyclohydrolase: KPC83_03535; methenyltetrahydrofolate cyclohydrolase: KPC83_03530.
Step 4: 10-Formyltetrahydrofolate => Tetrahydrofolate. Tetrahydrofolate + Formate + ATP <=> ADP + Orthophosphate + 10-Formyltetrahydrofolate (R00943, EC 6.3.4.3). Catalysed by formate--tetrahydrofolate ligase: KPC83_03525.

De novo pyrimidine biosynthesis, glutamine (+ PRPP) => UMP (module M00051, partly present):
Step 1: L-Glutamine => Carbamoyl phosphate. Reaction R00575. No gene is listed for this step.
Step 2: Carbamoyl phosphate => N-Carbamoyl-L-aspartate. Carbamoyl phosphate + L-Aspartate <=> Orthophosphate + N-Carbamoyl-L-aspartate (R01397, EC 2.1.3.2). Catalysed by aspartate carbamoyltransferase catalytic subunit: KPC83_03655.
Step 3: N-Carbamoyl-L-aspartate => (S)-Dihydroorotate. (S)-Dihydroorotate + H2O <=> N-Carbamoyl-L-aspartate (R01993, EC 3.5.2.3). Catalysed by dihydroorotase: KPC83_03660.
Step 4: (S)-Dihydroorotate => Orotate. (S)-Dihydroorotate + NAD+ <=> Orotate + H+ + NADH (R01869, EC 1.3.1.14). Catalysed by dihydroorotate dehydrogenase electron transfer subunit: KPC83_03665; dihydroorotate dehydrogenase (NAD+) catalytic subunit: KPC83_03670.
Step 5: Orotate + 5-Phospho-alpha-D-ribose 1-diphosphate => Orotidine 5'-phosphate. Orotidine 5'-phosphate + Diphosphate <=> Orotate + 5-Phospho-alpha-D-ribose 1-diphosphate (R01870, EC 2.4.2.10). Catalysed by orotate phosphoribosyltransferase: pyrE (KPC83_00405).
Step 6: Orotidine 5'-phosphate => UMP. Orotidine 5'-phosphate <=> UMP + CO2 (R00965, EC 4.1.1.23). Catalysed by orotidine-5'-phosphate decarboxylase: pyrF (KPC83_03675).

Adenine ribonucleotide biosynthesis, IMP => ADP,ATP (module M00049, partly present):
Step 1: IMP => N6-(1,2-Dicarboxyethyl)-AMP. GTP + IMP + L-Aspartate <=> GDP + Orthophosphate + N6-(1,2-Dicarboxyethyl)-AMP (R01135, EC 6.3.4.4). Catalysed by adenylosuccinate synthase: KPC83_00105.
Step 2: N6-(1,2-Dicarboxyethyl)-AMP => AMP. N6-(1,2-Dicarboxyethyl)-AMP <=> Fumarate + AMP (R01083, EC 4.3.2.2). Catalysed by adenylosuccinate lyase: KPC83_06870.
Step 3: AMP => ADP. ATP + AMP <=> 2 ADP (R00127, EC 2.7.4.3). Catalysed by adenylate kinase: KPC83_01630.
Step 4: ADP => ATP. Reaction R00331. No gene is listed for this step.

Further reactions:
L-Glutamate => L-Glutamyl-tRNA(Glu). tRNA(Glu) + L-Glutamate + ATP <=> L-Glutamyl-tRNA(Glu) + Diphosphate + AMP (R05578, EC 6.1.1.17). Catalysed by glutamyl-tRNA synthetase: gluQRS (KPC83_02875), KPC83_04705.
Riboflavin => FMN. ATP + Riboflavin <=> ADP + FMN (R00549, EC 2.7.1.26). Catalysed by riboflavin kinase / FMN adenylyltransferase: ribF (KPC83_03630).
FMN => FAD. ATP + FMN <=> Diphosphate + FAD (R00161, EC 2.7.7.2). Catalysed by riboflavin kinase / FMN adenylyltransferase: ribF.
Adenylyl-[sulfur-carrier protein] => Thiocarboxy-[sulfur-carrier protein]. [Enzyme]-S-sulfanylcysteine + Adenylyl-[sulfur-carrier protein] + Reduced acceptor <=> AMP + Thiocarboxy-[sulfur-carrier protein] + [Enzyme]-cysteine + Acceptor (R07461, EC 2.8.1.4). Catalysed by tRNA uracil 4-sulfurtransferase: thiI (KPC83_03695).
Nicotinate D-ribonucleotide => Deamino-NAD+. ATP + Nicotinate D-ribonucleotide <=> Diphosphate + Deamino-NAD+ (R03005, EC 2.7.7.18). Catalysed by nicotinate-nucleotide adenylyltransferase: nadD (KPC83_04180).
Deamino-NAD+ => NAD+. ATP + Deamino-NAD+ + L-Glutamine + H2O <=> AMP + Diphosphate + NAD+ + L-Glutamate (R00257, EC 6.3.5.1). Catalysed by NAD+ synthase (glutamine-hydrolysing): KPC83_03380, KPC83_05325.
D-Fructose 6-phosphate => D-Mannose 6-phosphate. D-Mannose 6-phosphate <=> D-Fructose 6-phosphate (R00772, EC 5.3.1.8). Catalysed by mannose-6-phosphate isomerase: KPC83_05995.
7,8-Dihydroneopterin => 6-(Hydroxymethyl)-7,8-dihydropterin. 7,8-Dihydroneopterin <=> Glycolaldehyde + 6-(Hydroxymethyl)-7,8-dihydropterin (R03504, EC 4.1.2.25). Catalysed by 7,8-dihydroneopterin aldolase/epimerase/oxygenase: folB (KPC83_03150).
Dihydropteroate => Dihydrofolate. ATP + Dihydropteroate + L-Glutamate <=> ADP + Orthophosphate + Dihydrofolate (R02237, EC 6.3.2.12, 6.3.2.17). Catalysed by dihydrofolate synthase / folylpolyglutamate synthase: KPC83_03545.
Dihydrofolate <=> Tetrahydrofolate. Tetrahydrofolate + NAD+ <=> Dihydrofolate + NADH + H+ (R00936, EC 1.5.1.3). Catalysed by dihydrofolate reductase: KPC83_04520.
Dihydrofolate <=> Tetrahydrofolate. Tetrahydrofolate + NADP+ <=> Dihydrofolate + NADPH + H+ (R00939, EC 1.5.1.3). Catalysed by dihydrofolate reductase: KPC83_04520.
D-Glucose 1-phosphate => UDP-glucose. UTP + D-Glucose 1-phosphate <=> Diphosphate + UDP-glucose (R00289, EC 2.7.7.9). Catalysed by UTP--glucose-1-phosphate uridylyltransferase: KPC83_05610.
2-Oxo-3-hydroxy-4-phosphobutanoate <=> O-Phospho-4-hydroxy-L-threonine. O-Phospho-4-hydroxy-L-threonine + 2-Oxoglutarate <=> 2-Oxo-3-hydroxy-4-phosphobutanoate + L-Glutamate (R05085, EC 2.6.1.52). Catalysed by phosphoserine aminotransferase: serC (KPC83_04865).
Thiamine => Thiamin diphosphate. ATP + Thiamine <=> AMP + Thiamin diphosphate (R00619, EC 2.7.6.2). Catalysed by thiamine pyrophosphokinase: KPC83_04615.
L-Valine <=> 3-Methyl-2-oxobutanoic acid. L-Valine + 2-Oxoglutarate <=> 3-Methyl-2-oxobutanoic acid + L-Glutamate (R01214, EC 2.6.1.42). Catalysed by branched-chain amino acid aminotransferase: KPC83_00385.
UMP <=> UDP. ATP + UMP <=> ADP + UDP (R00158, EC 2.7.4.22). Catalysed by uridylate kinase: pyrH (KPC83_04075).
GTP => 7,8-Dihydroneopterin 3'-triphosphate. GTP + H2O <=> 7,8-Dihydroneopterin 3'-triphosphate + Formate (R00424, EC 3.5.4.16). Catalysed by GTP cyclohydrolase IA: folE (KPC83_03145).
NAD+ => NADP+. ATP + NAD+ <=> ADP + NADP+ (R00104, EC 2.7.1.23). Catalysed by NAD+ kinase: KPC83_04315.
Dihydrofolate <=> Folate. Dihydrofolate + NAD+ <=> Folate + NADH + H+ (R02235, EC 1.5.1.3). Catalysed by dihydrofolate reductase: KPC83_04520.
Folate => Tetrahydrofolate. Tetrahydrofolate + 2 NAD+ <=> Folate + 2 NADH + 2 H+ (R00937, EC 1.5.1.3). Catalysed by dihydrofolate reductase: KPC83_04520.
Tetrahydrofolate <=> THF-L-glutamate. ATP + Tetrahydrofolate + L-Glutamate <=> ADP + Orthophosphate + THF-L-glutamate (R00942, EC 6.3.2.17). Catalysed by dihydrofolate synthase / folylpolyglutamate synthase: KPC83_03545.
Folate => Tetrahydrofolate. Tetrahydrofolate + 2 NADP+ <=> Folate + 2 NADPH + 2 H+ (R00940, EC 1.5.1.3). Catalysed by dihydrofolate reductase: KPC83_04520.
Dihydrofolate <=> Folate. Dihydrofolate + NADP+ <=> Folate + NADPH + H+ (R02236, EC 1.5.1.3). Catalysed by dihydrofolate reductase: KPC83_04520.
Pyridoxal <=> Pyridoxal phosphate. ATP + Pyridoxal <=> ADP + Pyridoxal phosphate (R00174, EC 2.7.1.35). Catalysed by pyridoxine kinase: KPC83_00130.
L-Methionine => S-Adenosyl-L-methionine. Orthophosphate + Diphosphate + S-Adenosyl-L-methionine <=> ATP + L-Methionine + H2O (R00177, EC 2.5.1.6). Catalysed by S-adenosylmethionine synthetase: metK (KPC83_04690).
Nicotinate => Nicotinate D-ribonucleotide. Nicotinate D-ribonucleotide + Diphosphate + ADP + Orthophosphate <=> Nicotinate + 5-Phospho-alpha-D-ribose 1-diphosphate + ATP + H2O + H+ (R01724, EC 6.3.4.21). Catalysed by nicotinate phosphoribosyltransferase: KPC83_02675.
Pyridoxine <=> Pyridoxine phosphate. ATP + Pyridoxine <=> ADP + Pyridoxine phosphate (R01909, EC 2.7.1.35). Catalysed by pyridoxine kinase: KPC83_00130.
L-Cysteine => [Enzyme]-S-sulfanylcysteine. [Enzyme]-cysteine + L-Cysteine <=> [Enzyme]-S-sulfanylcysteine + L-Alanine (R07460, EC 2.8.1.7). Catalysed by cysteine desulfurase: KPC83_00900, KPC83_03950.
7,8-Dihydrobiopterin => Tetrahydrobiopterin. Tetrahydrobiopterin + NADP+ <=> 7,8-Dihydrobiopterin + NADPH + H+ (R11765, EC 1.5.1.3). Catalysed by dihydrofolate reductase: KPC83_04520.
THF-polyglutamate <=> THF-polyglutamate. ATP + THF-polyglutamate(n) + L-Glutamate <=> ADP + Orthophosphate + THF-polyglutamate(n+1) (R04241, EC 6.3.2.17). Catalysed by dihydrofolate synthase / folylpolyglutamate synthase: KPC83_03545.

Modules complete in this genome:
C1-unit interconversion, prokaryotes (M00140)
Coenzyme A biosynthesis, pantothenate => CoA (M00120)
